Lactobacillus plantarum strain 10CH (Tjmoutinho/Lactobacillus): Transport
Organism: Lactiplantibacillus plantarum
110 reactions and 127 genes.
The model file names no subsystems; reactions are grouped by the subsystem or pathway that their identifiers have in BiGG, VMH, KEGG or MetaCyc, so a group may be only a fragment of its pathway.

reaction | equation | compartment | EC | gene rule | PMID
hydrogenase (ubiquinone-8: 2 protons) | 2 H+ [cytosol] + H2 [cytosol] + Ubiquinone-8 [cytosol] -> 2 H+ [extracellular] + Ubiquinol-8 [cytosol] | several | 1.18.99.1 | 1590_._385_._peg_._279 | -
L-methionine R-oxide transport via ABC system | H2O [cytosol] + ATP [cytosol] + L-methionine R-oxide [extracellular] -> ADP [cytosol] + Phosphate [cytosol] + H+ [cytosol] + L-methionine R-oxide [cytosol] | several | - | (1590_._385_._peg_._2328 or 1590_._385_._peg_._454) and (1590_._385_._peg_._2329 or 1590_._385_._peg_._455) | -
Lead (Pb+2) ABC transporter | H2O [cytosol] + ATP [cytosol] + Pb [cytosol] -> ADP [cytosol] + Phosphate [cytosol] + H+ [cytosol] + Pb [extracellular] | several | - | 1590_._385_._peg_._1621 or 1590_._385_._peg_._2033 or 1590_._385_._peg_._801 | -
glycine transport in/out via proton symport | Glycine [extracellular] + H+ [extracellular] <-> Glycine [cytosol] + H+ [cytosol] | several | 2.A.3.1.- | 1590_._385_._peg_._1444 or 1590_._385_._peg_._1600 or 1590_._385_._peg_._2272 or 1590_._385_._peg_._2963 | -
oligopeptide-transporting ATPase | H2O [cytosol] + ATP [cytosol] + L-alanylglycine [extracellular] -> ADP [cytosol] + Phosphate [cytosol] + H+ [cytosol] + L-alanylglycine [cytosol] | several | 3.6.3.23, 3.A.1.5.- | 1590_._385_._peg_._2018 or 1590_._385_._peg_._2016 or 1590_._385_._peg_._2017 or (1590_._385_._peg_._1077 or 1590_._385_._peg_._1078 or 1590_._385_._peg_._2014 or 1590_._385_._peg_._2477 or 1590_._385_._peg_._2545 or 1590_._385_._peg_._2564 or 1590_._385_._peg_._3337) | -
Dipeptide transport via ABC system (ala-thr) | H2O [cytosol] + ATP [cytosol] + ala-L-Thr-L [extracellular] -> ADP [cytosol] + Phosphate [cytosol] + H+ [cytosol] + ala-L-Thr-L [cytosol] | several | 3.A.1.5.- | 1590_._385_._peg_._2018 or 1590_._385_._peg_._2016 or 1590_._385_._peg_._2017 or (1590_._385_._peg_._1077 or 1590_._385_._peg_._1078 or 1590_._385_._peg_._2014 or 1590_._385_._peg_._2477 or 1590_._385_._peg_._2545 or 1590_._385_._peg_._2564 or 1590_._385_._peg_._3337) | -
Dipeptide transport via ABC system (ala-glu) | H2O [cytosol] + ATP [cytosol] + ala-L-glu-L [extracellular] -> ADP [cytosol] + Phosphate [cytosol] + H+ [cytosol] + ala-L-glu-L [cytosol] | several | 3.A.1.5.- | 1590_._385_._peg_._2018 or 1590_._385_._peg_._2016 or 1590_._385_._peg_._2017 or (1590_._385_._peg_._1077 or 1590_._385_._peg_._1078 or 1590_._385_._peg_._2014 or 1590_._385_._peg_._2477 or 1590_._385_._peg_._2545 or 1590_._385_._peg_._2564 or 1590_._385_._peg_._3337) | -
salicin transport via PEP:Pyr PTS | Phosphoenolpyruvate [cytosol] + Salicin [extracellular] <-> Pyruvate [cytosol] + Salicin-6P [cytosol] | several | - | (1590_._385_._peg_._1580 or 1590_._385_._peg_._1902 or 1590_._385_._peg_._1915 or 1590_._385_._peg_._3000 or 1590_._385_._peg_._3088 or 1590_._385_._peg_._3245) and (1590_._385_._peg_._1902 or 1590_._385_._peg_._1915 or 1590_._385_._peg_._3000 or 1590_._385_._peg_._3088 or 1590_._385_._peg_._3245) and (1590_._385_._peg_._1902 or 1590_._385_._peg_._1915 or 1590_._385_._peg_._3000 or 1590_._385_._peg_._3245) and 1590_._385_._peg_._2090 | -
D-glucosamine transport via PEP:Pyr PTS | Phosphoenolpyruvate [cytosol] + GLUM [extracellular] <-> Pyruvate [cytosol] + D-Glucosamine phosphate [cytosol] | several | - | 1590_._385_._peg_._2090 | -
D-fructose transport via PEP:Pyr PTS | Phosphoenolpyruvate [cytosol] + D-Fructose [extracellular] <-> Pyruvate [cytosol] + D-fructose-1-phosphate [cytosol] | several | - | (1590_._385_._peg_._1906 or 1590_._385_._peg_._2651) and (1590_._385_._peg_._1906 or 1590_._385_._peg_._2651) and 1590_._385_._peg_._2090 and 1590_._385_._peg_._2651 | -
mannitol transport via PEP:Pyr PTS | Phosphoenolpyruvate [cytosol] + D-Mannitol [extracellular] <-> Pyruvate [cytosol] + D-mannitol-1-phosphate [cytosol] | several | - | 1590_._385_._peg_._1104 and 1590_._385_._peg_._1104 and 1590_._385_._peg_._1106 and 1590_._385_._peg_._2090 | -
maltose transport via PEP:Pyr PTS | Phosphoenolpyruvate [cytosol] + Maltose [extracellular] <-> Pyruvate [cytosol] + maltose-6-phosphate [cytosol] | several | - | 1590_._385_._peg_._2090 and 1590_._385_._peg_._2967 and 1590_._385_._peg_._2967 | -
sucrose transport via PEP:Pyr PTS | Phosphoenolpyruvate [cytosol] + Sucrose [extracellular] <-> Pyruvate [cytosol] + 6-Phosphosucrose [cytosol] | several | - | (1590_._385_._peg_._1064 or 1590_._385_._peg_._3078) and (1590_._385_._peg_._1064 or 1590_._385_._peg_._3078) and 1590_._385_._peg_._2090 | -
Galactitol transport via PEP:Pyr PTS | Phosphoenolpyruvate [cytosol] + Dulcose [extracellular] <-> Pyruvate [cytosol] + Galactitol 1-phosphate [cytosol] | several | - | (1590_._385_._peg_._1934 or 1590_._385_._peg_._1984 or 1590_._385_._peg_._1985) and 1590_._385_._peg_._1935 and 1590_._385_._peg_._2090 | -
N-Acetyl-D-glucosamine transport via PEP:Pyr PTS | Phosphoenolpyruvate [cytosol] + N-Acetyl-D-glucosamine [extracellular] <-> Pyruvate [cytosol] + N-Acetyl-D-glucosamine 6-phosphate [cytosol] | several | - | (1590_._385_._peg_._185 or 1590_._385_._peg_._599) and (1590_._385_._peg_._185 or 1590_._385_._peg_._599) and 1590_._385_._peg_._2090 | -
arbutin transport via PEP:Pyr PTS | Phosphoenolpyruvate [cytosol] + Ursin [extracellular] <-> Pyruvate [cytosol] + Arbutin-6P [cytosol] | several | - | (1590_._385_._peg_._1580 or 1590_._385_._peg_._1902 or 1590_._385_._peg_._1915 or 1590_._385_._peg_._3000 or 1590_._385_._peg_._3088 or 1590_._385_._peg_._3245) and (1590_._385_._peg_._1902 or 1590_._385_._peg_._1915 or 1590_._385_._peg_._3000 or 1590_._385_._peg_._3088 or 1590_._385_._peg_._3245) and (1590_._385_._peg_._1902 or 1590_._385_._peg_._1915 or 1590_._385_._peg_._3000 or 1590_._385_._peg_._3245) and 1590_._385_._peg_._2090 | -
D-sorbitol transport via PEP:Pyr PTS | Phosphoenolpyruvate [cytosol] + Sorbitol [extracellular] <-> Pyruvate [cytosol] + Sorbitol 6-phosphate [cytosol] | several | - | (1590_._385_._peg_._1459 or 1590_._385_._peg_._1490) and 1590_._385_._peg_._1488 and 1590_._385_._peg_._2090 | -
D-mannose transport via PEP:Pyr PTS | Phosphoenolpyruvate [cytosol] + D-Mannose [extracellular] <-> Pyruvate [cytosol] + D-mannose-6-phosphate [cytosol] | several | - | 1590_._385_._peg_._1709 or ((1590_._385_._peg_._1705 or 1590_._385_._peg_._1706 or 1590_._385_._peg_._1711) and (1590_._385_._peg_._1705 or 1590_._385_._peg_._1706 or 1590_._385_._peg_._1711) and 1590_._385_._peg_._1710 and 1590_._385_._peg_._2090) | -
D-glucose transport via PEP:Pyr PTS | D-Glucose [extracellular] + Phosphoenolpyruvate [cytosol] <-> Pyruvate [cytosol] + D-glucose-6-phosphate [cytosol] | several | - | 1590_._385_._peg_._2090 or (1590_._385_._peg_._2967 and 1590_._385_._peg_._2967) | -
trehalose transport via PEP:Pyr PTS | Phosphoenolpyruvate [cytosol] + TRHL [extracellular] <-> Pyruvate [cytosol] + Trehalose 6-phosphate [cytosol] | several | - | (1590_._385_._peg_._1134 or 1590_._385_._peg_._1135 or 1590_._385_._peg_._3096) and (1590_._385_._peg_._1134 or 1590_._385_._peg_._1135 or 1590_._385_._peg_._3096) and 1590_._385_._peg_._2090 | -
cellobiose transport via PEP:Pyr PTS | Phosphoenolpyruvate [cytosol] + CELB [extracellular] <-> Pyruvate [cytosol] + cellobiose 6-phoshate [cytosol] | several | - | ((1590_._385_._peg_._1117 or 1590_._385_._peg_._1156 or 1590_._385_._peg_._1299 or 1590_._385_._peg_._1302 or 1590_._385_._peg_._150 or 1590_._385_._peg_._1581 or 1590_._385_._peg_._1890 or 1590_._385_._peg_._303) and (1590_._385_._peg_._1579 or 1590_._385_._peg_._1649)) or (1590_._385_._peg_._151 or 1590_._385_._peg_._1580 or 1590_._385_._peg_._1650) | -
Cadmium-translocating P-type ATPase | H2O [cytosol] + ATP [cytosol] + Cd2+ [cytosol] -> ADP [cytosol] + Phosphate [cytosol] + H+ [cytosol] + Cd2+ [extracellular] | several | 3.6.3.3, 3.6.3.46, 3.A.3.-.- | 1590_._385_._peg_._1621 or 1590_._385_._peg_._2033 or 1590_._385_._peg_._801 | -
ATP phosphohydrolase (glycerol-3-phosphate-importing) | H2O [cytosol] + ATP [cytosol] + Glycerol-3-phosphate [extracellular] -> ADP [cytosol] + Phosphate [cytosol] + H+ [cytosol] + Glycerol-3-phosphate [cytosol] | several | 3.6.3.20, 7.6.2.j | 1590_._385_._peg_._883 or 1590_._385_._peg_._884 | -
H2Ot5 | H2O [cytosol] -> H2O [extracellular] | several | - | - | -
Na+/glutamate symport | L-Glutamate [extracellular] + Na+ [extracellular] <-> L-Glutamate [cytosol] + Na+ [cytosol] | several | - | 1590_._385_._peg_._1547 | -
L-arabinose transport via proton symport | H+ [extracellular] + L-Arabinose [extracellular] <-> H+ [cytosol] + L-Arabinose [cytosol] | several | - | 1590_._385_._peg_._1944 | -
oligopeptide-transporting ATPase | H2O [cytosol] + ATP [cytosol] + Cys-Gly [extracellular] -> ADP [cytosol] + Phosphate [cytosol] + H+ [cytosol] + Cys-Gly [cytosol] | several | 3.6.3.23, 3.A.1.5.- | 1590_._385_._peg_._2018 or 1590_._385_._peg_._2016 or 1590_._385_._peg_._2017 or (1590_._385_._peg_._1077 or 1590_._385_._peg_._1078 or 1590_._385_._peg_._2014 or 1590_._385_._peg_._2477 or 1590_._385_._peg_._2545 or 1590_._385_._peg_._2564 or 1590_._385_._peg_._3337) | -
D-gluconate transport via proton symport, reversible | H+ [extracellular] + GLCN [extracellular] <-> H+ [cytosol] + GLCN [cytosol] | several | - | 1590_._385_._peg_._2003 | -
Ammonia transport via diffusion | NH3 [extracellular] <-> NH3 [cytosol] | several | - | 1590_._385_._peg_._1216 | -
iron (II) transport via ABC system | H2O [cytosol] + ATP [cytosol] + Fe2+ [extracellular] -> ADP [cytosol] + Phosphate [cytosol] + H+ [cytosol] + Fe2+ [cytosol] | several | - | 1590_._385_._peg_._2814 | -
oligopeptide-transporting ATPase | H2O [cytosol] + ATP [cytosol] + Gly-Met [extracellular] -> ADP [cytosol] + Phosphate [cytosol] + H+ [cytosol] + Gly-Met [cytosol] | several | 3.6.3.23, 3.A.1.5.- | 1590_._385_._peg_._2018 or 1590_._385_._peg_._2016 or 1590_._385_._peg_._2017 or (1590_._385_._peg_._1077 or 1590_._385_._peg_._1078 or 1590_._385_._peg_._2014 or 1590_._385_._peg_._2477 or 1590_._385_._peg_._2545 or 1590_._385_._peg_._2564 or 1590_._385_._peg_._3337) | -
phosphate-transporting ATPase | H2O [cytosol] + ATP [cytosol] + Phosphate [extracellular] <-> ADP [cytosol] + 2 Phosphate [cytosol] + H+ [cytosol] | several | 3.6.3.27, 3.A.1.7.-, 7.3.2.1 | (1590_._385_._peg_._3367 or 1590_._385_._peg_._3368) and (1590_._385_._peg_._3371 or 1590_._385_._peg_._3381) and 1590_._385_._peg_._3369 and 1590_._385_._peg_._3370 | -
nonpolar-amino-acid-transporting ATPase | H2O [cytosol] + ATP [cytosol] + L-Methionine [extracellular] -> ADP [cytosol] + Phosphate [cytosol] + L-Methionine [cytosol] + H+ [cytosol] | several | 3.6.3.22 | (1590_._385_._peg_._2328 or 1590_._385_._peg_._454) and (1590_._385_._peg_._2329 or 1590_._385_._peg_._455) | -
cytochrome oxidase bo3 (ubiquinol-8: 2.5 protons) | 0.5 O2 [cytosol] + 2.5 H+ [cytosol] + Ubiquinol-8 [cytosol] -> H2O [cytosol] + 2.5 H+ [extracellular] + Ubiquinone-8 [cytosol] | several | - | 1590_._385_._peg_._279 and 1590_._385_._peg_._280 | -
Choline ABC transport | H2O [cytosol] + ATP [cytosol] + Choline sulfate [extracellular] -> ADP [cytosol] + Phosphate [cytosol] + H+ [cytosol] + Choline sulfate [cytosol] | several | - | 1590_._385_._peg_._2944 | -
zinc transport via ABC system | H2O [cytosol] + ATP [cytosol] + Zn2+ [extracellular] -> ADP [cytosol] + Phosphate [cytosol] + Zn2+ [cytosol] + H+ [cytosol] | several | 3.A.1.15.-, 7.2.2.s | 1590_._385_._peg_._1324 | -
choline transport via ABC system | H2O [cytosol] + ATP [cytosol] + Choline [extracellular] -> ADP [cytosol] + Phosphate [cytosol] + H+ [cytosol] + Choline [cytosol] | several | - | 1590_._385_._peg_._2944 | -
oligopeptide-transporting ATPase | H2O [cytosol] + ATP [cytosol] + ala-L-asp-L [extracellular] -> ADP [cytosol] + Phosphate [cytosol] + H+ [cytosol] + ala-L-asp-L [cytosol] | several | 3.6.3.23, 3.A.1.5.- | 1590_._385_._peg_._2018 or 1590_._385_._peg_._2016 or 1590_._385_._peg_._2017 or (1590_._385_._peg_._1077 or 1590_._385_._peg_._1078 or 1590_._385_._peg_._2014 or 1590_._385_._peg_._2477 or 1590_._385_._peg_._2545 or 1590_._385_._peg_._2564 or 1590_._385_._peg_._3337) | -
Gly-Phe ABC transporters | H2O [cytosol] + ATP [cytosol] + Gly-Phe [extracellular] -> ADP [cytosol] + Phosphate [cytosol] + H+ [cytosol] + Gly-Phe [cytosol] | several | 3.A.1.5.- | 1590_._385_._peg_._2018 or 1590_._385_._peg_._2016 or 1590_._385_._peg_._2017 or (1590_._385_._peg_._1077 or 1590_._385_._peg_._1078 or 1590_._385_._peg_._2014 or 1590_._385_._peg_._2477 or 1590_._385_._peg_._2545 or 1590_._385_._peg_._2564 or 1590_._385_._peg_._3337) | -
D-serine transport via proton symport | H+ [extracellular] + D-Serine [extracellular] <-> H+ [cytosol] + D-Serine [cytosol] | several | 2.A.3.1.- | 1590_._385_._peg_._1444 or 1590_._385_._peg_._1600 or 1590_._385_._peg_._2272 or 1590_._385_._peg_._2963 | -
SERt2 | L-Serine [extracellular] + H+ [extracellular] <-> L-Serine [cytosol] + H+ [cytosol] | several | 2.A.42.-.- | (1590_._385_._peg_._1444 or 1590_._385_._peg_._1600 or 1590_._385_._peg_._2272 or 1590_._385_._peg_._2963) or 1590_._385_._peg_._1343 | -
D-xylose transport in via proton symport | H+ [extracellular] + Xylose [extracellular] <-> H+ [cytosol] + Xylose [cytosol] | several | - | 1590_._385_._peg_._1944 or (1590_._385_._peg_._1201 or 1590_._385_._peg_._3153) | -
ferrichrome transport via ABC system | H2O [cytosol] + ATP [cytosol] + Ferrichrome [extracellular] -> ADP [cytosol] + Phosphate [cytosol] + H+ [cytosol] + Ferrichrome [cytosol] | several | - | 1590_._385_._peg_._2975 | -
D-methionine transport via ABC system | H2O [cytosol] + ATP [cytosol] + D-Methionine [extracellular] -> ADP [cytosol] + Phosphate [cytosol] + H+ [cytosol] + D-Methionine [cytosol] | several | 7.4.2.j | (1590_._385_._peg_._2328 or 1590_._385_._peg_._454) and (1590_._385_._peg_._2329 or 1590_._385_._peg_._455) | -
Butyro-betaine ABC transport | H2O [cytosol] + ATP [cytosol] + Butyro-betaine [extracellular] -> ADP [cytosol] + Phosphate [cytosol] + H+ [cytosol] + Butyro-betaine [cytosol] | several | - | (1590_._385_._peg_._1232 or 1590_._385_._peg_._2044) and (1590_._385_._peg_._1233 or 1590_._385_._peg_._2045) and 1590_._385_._peg_._1232 | -
Gly-Cys ABC transporters | H2O [cytosol] + ATP [cytosol] + Gly-Cys [extracellular] -> ADP [cytosol] + Phosphate [cytosol] + H+ [cytosol] + Gly-Cys [cytosol] | several | 3.A.1.5.- | 1590_._385_._peg_._2018 or 1590_._385_._peg_._2016 or 1590_._385_._peg_._2017 or (1590_._385_._peg_._1077 or 1590_._385_._peg_._1078 or 1590_._385_._peg_._2014 or 1590_._385_._peg_._2477 or 1590_._385_._peg_._2545 or 1590_._385_._peg_._2564 or 1590_._385_._peg_._3337) | -
Xanthine ion-coupled transport | H+ [extracellular] + XAN [extracellular] <-> H+ [cytosol] + XAN [cytosol] | several | 2.A.40.-.- | 1590_._385_._peg_._82 | -
oligopeptide-transporting ATPase | H2O [cytosol] + ATP [cytosol] + Gly-Gln [extracellular] -> ADP [cytosol] + Phosphate [cytosol] + H+ [cytosol] + Gly-Gln [cytosol] | several | 3.6.3.23, 3.A.1.5.- | 1590_._385_._peg_._2018 or 1590_._385_._peg_._2016 or 1590_._385_._peg_._2017 or (1590_._385_._peg_._1077 or 1590_._385_._peg_._1078 or 1590_._385_._peg_._2014 or 1590_._385_._peg_._2477 or 1590_._385_._peg_._2545 or 1590_._385_._peg_._2564 or 1590_._385_._peg_._3337) | -
allantoin transport in via proton symport | H+ [extracellular] + Allantoin [extracellular] <-> H+ [cytosol] + Allantoin [cytosol] | several | - | 1590_._385_._peg_._1629 | -
riboflavin transport in via proton symport | H+ [extracellular] + Riboflavin [extracellular] <-> H+ [cytosol] + Riboflavin [cytosol] | several | - | 1590_._385_._peg_._2210 | -
D-alanine transport via proton symport | H+ [extracellular] + D-Alanine [extracellular] <-> H+ [cytosol] + D-Alanine [cytosol] | several | 2.A.3.1.- | (1590_._385_._peg_._1444 or 1590_._385_._peg_._1600 or 1590_._385_._peg_._2272 or 1590_._385_._peg_._2963) or (1590_._385_._peg_._1444 or 1590_._385_._peg_._1600 or 1590_._385_._peg_._2272 or 1590_._385_._peg_._2963) | -
D-galactose transport in via proton symport | H+ [extracellular] + Galactose [extracellular] <-> H+ [cytosol] + Galactose [cytosol] | several | - | 1590_._385_._peg_._1944 | -
cytosine transport in via proton symport | H+ [extracellular] + Cytosine [extracellular] <-> H+ [cytosol] + Cytosine [cytosol] | several | - | 1590_._385_._peg_._1629 | -
Na+/malate symporter | L-Malate [extracellular] + Na+ [extracellular] <-> L-Malate [cytosol] + Na+ [cytosol] | several | - | 1590_._385_._peg_._2511 or 1590_._385_._peg_._758 | -
a-ketoglutarate/malate translocator, extracellular | 2-Oxoglutarate [cytosol] + L-Malate [extracellular] <-> 2-Oxoglutarate [extracellular] + L-Malate [cytosol] | several | - | 1590_._385_._peg_._747 | -
Transport of a-ketoglutarate, extracellular | 2-Oxoglutarate [extracellular] + H+ [extracellular] <-> 2-Oxoglutarate [cytosol] + H+ [cytosol] | several | 2.A.1.6.- | 1590_._385_._peg_._2511 or 1590_._385_._peg_._758 | -
Maltose permease MAL31 | H+ [extracellular] + L-Malate [extracellular] <-> H+ [cytosol] + L-Malate [cytosol] | several | 2.A.56.-.- | 1590_._385_._peg_._2511 or 1590_._385_._peg_._758 | -
Thiamine transporter | H+ [extracellular] + Thiamin [extracellular] <-> H+ [cytosol] + Thiamin [cytosol] | several | - | 1590_._385_._peg_._1629 | -
L-lactate reversible transport via proton symport | H+ [extracellular] + L-Lactate [extracellular] <-> H+ [cytosol] + L-Lactate [cytosol] | several | - | 1590_._385_._peg_._2269 | -
L-lysine reversible transport via proton symport | L-Lysine [extracellular] + H+ [extracellular] <-> L-Lysine [cytosol] + H+ [cytosol] | several | - | 1590_._385_._peg_._681 | -
Glycine betaine transport via ABC system | H2O [cytosol] + ATP [cytosol] + BET [extracellular] -> ADP [cytosol] + Phosphate [cytosol] + H+ [cytosol] + BET [cytosol] | several | 3.A.1.12.- | ((1590_._385_._peg_._1232 or 1590_._385_._peg_._2044) and (1590_._385_._peg_._1233 or 1590_._385_._peg_._2045) and 1590_._385_._peg_._1232) or (1590_._385_._peg_._1233 or 1590_._385_._peg_._2045) | -
Gly-Try ABC transporters | H2O [cytosol] + ATP [cytosol] + Gly-Tyr [extracellular] -> ADP [cytosol] + Phosphate [cytosol] + H+ [cytosol] + Gly-Tyr [cytosol] | several | 3.A.1.5.- | 1590_._385_._peg_._2018 or 1590_._385_._peg_._2016 or 1590_._385_._peg_._2017 or (1590_._385_._peg_._1077 or 1590_._385_._peg_._1078 or 1590_._385_._peg_._2014 or 1590_._385_._peg_._2477 or 1590_._385_._peg_._2545 or 1590_._385_._peg_._2564 or 1590_._385_._peg_._3337) | -
ATP phosphohydrolase (ferric-ion-transporting) | H2O [cytosol] + ATP [cytosol] + fe3 [extracellular] -> ADP [cytosol] + Phosphate [cytosol] + H+ [cytosol] + fe3 [cytosol] | several | 3.6.3.30, 7.2.2.e | - | -
Proton sodium antiport | H+ [cytosol] + Na+ [extracellular] <-> H+ [extracellular] + Na+ [cytosol] | several | - | (1590_._385_._peg_._1266 or 1590_._385_._peg_._1540 or 1590_._385_._peg_._1951 or 1590_._385_._peg_._2050) or (1590_._385_._peg_._2 or 1590_._385_._peg_._3229 or 1590_._385_._peg_._3309 or 1590_._385_._peg_._55) or (1590_._385_._peg_._2 or 1590_._385_._peg_._3229 or 1590_._385_._peg_._3309 or 1590_._385_._peg_._55) | -
Nitrate reductase (Menaquinol-8) | 2 H+ [cytosol] + Nitrate [cytosol] + Menaquinol 8 [cytosol] <-> H2O [cytosol] + 2 H+ [extracellular] + Nitrite [cytosol] + Menaquinone 8 [cytosol] | several | - | (1590_._385_._peg_._2844 or 1590_._385_._peg_._2845) and 1590_._385_._peg_._2846 and 1590_._385_._peg_._2847 and 1590_._385_._peg_._2848 | -
manganese transport in via proton symport | Mn2+ [extracellular] + H+ [extracellular] -> Mn2+ [cytosol] + H+ [cytosol] | several | 2.A.55.-.- | 1590_._385_._peg_._1146 or 1590_._385_._peg_._166 or 1590_._385_._peg_._907 | -
cobalt transport in/out via permease (no H+) | Co2+ [cytosol] <-> Co2+ [extracellular] | several | - | 1590_._385_._peg_._2749 | -
Nitrate reductase (Ubiquinol-8) | 2 H+ [cytosol] + Nitrate [cytosol] + Ubiquinol-8 [cytosol] -> H2O [cytosol] + 2 H+ [extracellular] + Nitrite [cytosol] + Ubiquinone-8 [cytosol] | several | 1.7.99.4 | (1590_._385_._peg_._2844 or 1590_._385_._peg_._2845) and 1590_._385_._peg_._2846 and 1590_._385_._peg_._2847 and 1590_._385_._peg_._2848 | -
arsenobetaine transport in via ABC system | H2O [cytosol] + ATP [cytosol] + ARSENOBETAINE [extracellular] -> ADP [cytosol] + Phosphate [cytosol] + H+ [cytosol] + ARSENOBETAINE [cytosol] | several | - | (1590_._385_._peg_._1232 or 1590_._385_._peg_._2044) and (1590_._385_._peg_._1233 or 1590_._385_._peg_._2045) and 1590_._385_._peg_._1232 | -
L-methionine S-oxide transport via ABC system | H2O [cytosol] + ATP [cytosol] + L-Methionine S-oxide [extracellular] -> ADP [cytosol] + Phosphate [cytosol] + H+ [cytosol] + L-Methionine S-oxide [cytosol] | several | - | (1590_._385_._peg_._2328 or 1590_._385_._peg_._454) and (1590_._385_._peg_._2329 or 1590_._385_._peg_._455) | -
Mercury (Hg+2) ABC transporter | H2O [cytosol] + ATP [cytosol] + Hg2+ [cytosol] -> ADP [cytosol] + Phosphate [cytosol] + H+ [cytosol] + Hg2+ [extracellular] | several | - | 1590_._385_._peg_._1621 or 1590_._385_._peg_._2033 or 1590_._385_._peg_._801 | -
oligopeptide-transporting ATPase | H2O [cytosol] + ATP [cytosol] + Ala-Leu [extracellular] -> ADP [cytosol] + Phosphate [cytosol] + H+ [cytosol] + Ala-Leu [cytosol] | several | 3.6.3.23, 3.A.1.5.- | 1590_._385_._peg_._2018 or 1590_._385_._peg_._2016 or 1590_._385_._peg_._2017 or (1590_._385_._peg_._1077 or 1590_._385_._peg_._1078 or 1590_._385_._peg_._2014 or 1590_._385_._peg_._2477 or 1590_._385_._peg_._2545 or 1590_._385_._peg_._2564 or 1590_._385_._peg_._3337) | -
oligopeptide-transporting ATPase | H2O [cytosol] + ATP [cytosol] + gly-asp-L [extracellular] -> ADP [cytosol] + Phosphate [cytosol] + H+ [cytosol] + gly-asp-L [cytosol] | several | 3.6.3.23 | 1590_._385_._peg_._2018 or 1590_._385_._peg_._2016 or 1590_._385_._peg_._2017 or (1590_._385_._peg_._1077 or 1590_._385_._peg_._1078 or 1590_._385_._peg_._2014 or 1590_._385_._peg_._2477 or 1590_._385_._peg_._2545 or 1590_._385_._peg_._2564 or 1590_._385_._peg_._3337) | -
cytochrome oxidase bd (menaquinol-8: 2 protons) | 0.5 O2 [cytosol] + 2 H+ [cytosol] + Menaquinol 8 [cytosol] -> H2O [cytosol] + 2 H+ [extracellular] + Menaquinone 8 [cytosol] | several | - | 1590_._385_._peg_._279 or 1590_._385_._peg_._280 | -
monosaccharide-transporting ATPase | H2O [cytosol] + ATP [cytosol] + D-Ribose [extracellular] -> ADP [cytosol] + Phosphate [cytosol] + H+ [cytosol] + D-Ribose [cytosol] | several | 3.6.3.17 | 1590_._385_._peg_._1494 | -
Hypoxanthine ion-coupled transport | H+ [extracellular] + HYXN [extracellular] <-> H+ [cytosol] + HYXN [cytosol] | several | - | 1590_._385_._peg_._3276 or 1590_._385_._peg_._83 | -
Crotono-betaine ABC transport | H2O [cytosol] + ATP [cytosol] + crotonobetaine [extracellular] -> ADP [cytosol] + Phosphate [cytosol] + H+ [cytosol] + crotonobetaine [cytosol] | several | - | (1590_._385_._peg_._1232 or 1590_._385_._peg_._2044) and (1590_._385_._peg_._1233 or 1590_._385_._peg_._2045) and 1590_._385_._peg_._1232 | -
Dipeptide transport via ABC system (gly-pro-L) | H2O [cytosol] + ATP [cytosol] + gly-pro-L [extracellular] -> ADP [cytosol] + Phosphate [cytosol] + H+ [cytosol] + gly-pro-L [cytosol] | several | 3.A.1.5.- | 1590_._385_._peg_._2018 or 1590_._385_._peg_._2016 or 1590_._385_._peg_._2017 or (1590_._385_._peg_._1077 or 1590_._385_._peg_._1078 or 1590_._385_._peg_._2014 or 1590_._385_._peg_._2477 or 1590_._385_._peg_._2545 or 1590_._385_._peg_._2564 or 1590_._385_._peg_._3337) | -
Gly-Leu ABC transporters | H2O [cytosol] + ATP [cytosol] + Gly-Leu [extracellular] -> ADP [cytosol] + Phosphate [cytosol] + H+ [cytosol] + Gly-Leu [cytosol] | several | 3.A.1.5.- | 1590_._385_._peg_._2018 or 1590_._385_._peg_._2016 or 1590_._385_._peg_._2017 or (1590_._385_._peg_._1077 or 1590_._385_._peg_._1078 or 1590_._385_._peg_._2014 or 1590_._385_._peg_._2477 or 1590_._385_._peg_._2545 or 1590_._385_._peg_._2564 or 1590_._385_._peg_._3337) | -
Biotin ABC transporter | H2O [cytosol] + ATP [cytosol] + BIOT [extracellular] -> ADP [cytosol] + Phosphate [cytosol] + H+ [cytosol] + BIOT [cytosol] | several | - | 1590_._385_._peg_._1206 | -
ABC-type manganese permease complex | H2O [cytosol] + ATP [cytosol] + Mn2+ [extracellular] -> ADP [cytosol] + Phosphate [cytosol] + Mn2+ [cytosol] + H+ [cytosol] | several | 3.6.3.35, 3.A.1.15.-, 7.2.2.c | 1590_._385_._peg_._753 and 1590_._385_._peg_._754 and 1590_._385_._peg_._755 | -
O2 transport via diffusion | O2 [extracellular] <-> O2 [cytosol] | several | - | - | -
Dipeptide transport via ABC system (gly-glu) | H2O [cytosol] + ATP [cytosol] + gly-glu-L [extracellular] -> ADP [cytosol] + Phosphate [cytosol] + H+ [cytosol] + gly-glu-L [cytosol] | several | - | 1590_._385_._peg_._2018 or 1590_._385_._peg_._2016 or 1590_._385_._peg_._2017 or (1590_._385_._peg_._1077 or 1590_._385_._peg_._1078 or 1590_._385_._peg_._2014 or 1590_._385_._peg_._2477 or 1590_._385_._peg_._2545 or 1590_._385_._peg_._2564 or 1590_._385_._peg_._3337) | -
oligopeptide-transporting ATPase | H2O [cytosol] + ATP [cytosol] + Ala-Gln [extracellular] -> ADP [cytosol] + Phosphate [cytosol] + H+ [cytosol] + Ala-Gln [cytosol] | several | 3.6.3.23, 3.A.1.5.- | 1590_._385_._peg_._2018 or 1590_._385_._peg_._2016 or 1590_._385_._peg_._2017 or (1590_._385_._peg_._1077 or 1590_._385_._peg_._1078 or 1590_._385_._peg_._2014 or 1590_._385_._peg_._2477 or 1590_._385_._peg_._2545 or 1590_._385_._peg_._2564 or 1590_._385_._peg_._3337) | -
Uracil permease | H+ [extracellular] + Uracil [extracellular] <-> H+ [cytosol] + Uracil [cytosol] | several | 2.A.40.-.- | 1590_._385_._peg_._1629 or 1590_._385_._peg_._472 | -
ATP phosphohydrolase (polar-amino-acid-importing) | H2O [cytosol] + ATP [cytosol] + L-Glutamine [extracellular] -> ADP [cytosol] + Phosphate [cytosol] + L-Glutamine [cytosol] + H+ [cytosol] | several | 3.6.3.21, 7.4.2.1 | 1590_._385_._peg_._3251 | -
Dipeptide transport via ABC system (met-ala) | H2O [cytosol] + ATP [cytosol] + met-L-ala-L [extracellular] -> ADP [cytosol] + Phosphate [cytosol] + H+ [cytosol] + met-L-ala-L [cytosol] | several | 3.A.1.5.- | 1590_._385_._peg_._2018 or 1590_._385_._peg_._2016 or 1590_._385_._peg_._2017 or (1590_._385_._peg_._1077 or 1590_._385_._peg_._1078 or 1590_._385_._peg_._2014 or 1590_._385_._peg_._2477 or 1590_._385_._peg_._2545 or 1590_._385_._peg_._2564 or 1590_._385_._peg_._3337) | -
Dipeptide transport via ABC system (gly-asn) | H2O [cytosol] + ATP [cytosol] + gly-asn-L [extracellular] -> ADP [cytosol] + Phosphate [cytosol] + H+ [cytosol] + gly-asn-L [cytosol] | several | 3.A.1.5.- | 1590_._385_._peg_._2018 or 1590_._385_._peg_._2016 or 1590_._385_._peg_._2017 or (1590_._385_._peg_._1077 or 1590_._385_._peg_._1078 or 1590_._385_._peg_._2014 or 1590_._385_._peg_._2477 or 1590_._385_._peg_._2545 or 1590_._385_._peg_._2564 or 1590_._385_._peg_._3337) | -
Potassium uptake | K+ [extracellular] <-> K+ [cytosol] | several | 1.A.1.-.- | 1590_._385_._peg_._1425 | -
oligopeptide-transporting ATPase | H2O [cytosol] + ATP [cytosol] + Ala-His [extracellular] -> ADP [cytosol] + Phosphate [cytosol] + H+ [cytosol] + Ala-His [cytosol] | several | 3.6.3.23, 3.A.1.5.- | 1590_._385_._peg_._2018 or 1590_._385_._peg_._2016 or 1590_._385_._peg_._2017 or (1590_._385_._peg_._1077 or 1590_._385_._peg_._1078 or 1590_._385_._peg_._2014 or 1590_._385_._peg_._2477 or 1590_._385_._peg_._2545 or 1590_._385_._peg_._2564 or 1590_._385_._peg_._3337) | -
thiamine transport via ABC system | H2O [cytosol] + ATP [cytosol] + Thiamin [extracellular] -> ADP [cytosol] + Phosphate [cytosol] + H+ [cytosol] + Thiamin [cytosol] | several | 7.6.2.p | 1590_._385_._peg_._1093 and 1590_._385_._peg_._1094 | -
Myo-inositol transporter 1 | H+ [extracellular] + L-Inositol [extracellular] <-> H+ [cytosol] + L-Inositol [cytosol] | several | - | 1590_._385_._peg_._1994 | -
CO2 transporter via diffusion | CO2 [extracellular] <-> CO2 [cytosol] | several | - | - | -
L-valine transport in via proton symport | H+ [extracellular] + L-Valine [extracellular] -> H+ [cytosol] + L-Valine [cytosol] | several | - | - | -
ATP-dependent permease AUS1 | Lanosterol [extracellular] -> Lanosterol [cytosol] | several | - | - | -
NMN permease | Nicotinamide ribonucleotide [extracellular] -> Nicotinamide ribonucleotide [cytosol] | several | - | - | -
Pantothenate sodium symporter | PAN [extracellular] + Na+ [extracellular] -> PAN [cytosol] + Na+ [cytosol] | several | - | - | -
Menaquinone transport | Menaquinone 7 [extracellular] -> Menaquinone 7 [cytosol] | several | - | - | -
calcium transport in/out via proton antiporter | Ca2+ [extracellular] + H+ [cytosol] -> Ca2+ [cytosol] + H+ [extracellular] | several | 2.A.19.-.- | - | -
sulfate transport in via proton symport | Sulfate [extracellular] + H+ [extracellular] -> Sulfate [cytosol] + H+ [cytosol] | several | 2.A.53.-.- | - | -
spermidine transport via ABC system | H2O [cytosol] + ATP [cytosol] + Spermidine [extracellular] -> ADP [cytosol] + Phosphate [cytosol] + H+ [cytosol] + Spermidine [cytosol] | several | 3.6.3.31 | - | -
folate transport via proton simport | H+ [extracellular] + Folate [extracellular] -> H+ [cytosol] + Folate [cytosol] | several | - | - | -
chlorideion transport out via diffusion | Cl- [extracellular] -> Cl- [cytosol] | several | - | - | -
Heme transport via ABC system | H2O [cytosol] + ATP [cytosol] + Heme [extracellular] -> ADP [cytosol] + Phosphate [cytosol] + Heme [cytosol] + H+ [cytosol] | several | - | - | -
Branched chain amino acid:H+ symporter (Isoleucine) | H+ [extracellular] + L-Isoleucine [extracellular] -> H+ [cytosol] + L-Isoleucine [cytosol] | several | - | - | -
Octadecanoate transport via proton symport | H+ [extracellular] + ocdca [extracellular] -> H+ [cytosol] + ocdca [cytosol] | several | - | - | -
Copper transport via ABC system | H2O [cytosol] + ATP [cytosol] + Cu2+ [extracellular] -> ADP [cytosol] + Phosphate [cytosol] + Cu2+ [cytosol] + H+ [cytosol] | several | - | 1590_._385_._peg_._1621 or 1590_._385_._peg_._2033 or 1590_._385_._peg_._801 | -
Copper-transporting ATPase | H2O [cytosol] + ATP [cytosol] + Cu2+ [cytosol] -> ADP [cytosol] + Phosphate [cytosol] + Cu2+ [extracellular] + H+ [cytosol] | several | 3.6.3.-, 3.6.3.4, 3.A.3.-.- | 1590_._385_._peg_._1621 or 1590_._385_._peg_._2033 or 1590_._385_._peg_._801 | -
Mg2+-importing ATPase | H2O [cytosol] + ATP [cytosol] + Mg [extracellular] -> ADP [cytosol] + Phosphate [cytosol] + H+ [cytosol] + Mg [cytosol] | several | 3.6.3.2, 7.2.2.m | - | -
magnesium transport in/out via permease (no H+) | Mg [cytosol] <-> Mg [extracellular] | several | 1.A.35.-.- | 1590_._385_._peg_._2749 | -